D-Glutamine and D-glutamate metabolism in [Clostridium] sp. CAG:417 (metagenomic species pangenome msp_0779)
Subsystem of Gut microbiome atlas model msp_0779, a genome-scale metabolic model of [Clostridium] sp. CAG:417 (metagenomic species pangenome msp_0779). It holds 3 reactions.
The model file names no subsystems; reactions are grouped by the subsystem or pathway that their identifiers have in BiGG, VMH, KEGG or MetaCyc, so a group may be only a fragment of its pathway.

1. L-Glutamate racemase (rxn00193), EC 5.1.1.3
   L-Glutamate <-> D-Glutamate  (cytosol)

2. UDP-N-acetylmuramoyl-L-alanine:D-glutamate ligase(ADP-forming) (rxn02008), EC 6.3.2.9
   ATP + D-Glutamate + UDP-N-acetylmuramoyl-L-alanine -> ADP + Phosphate + H+ + UDP-N-acetylmuramoyl-L-alanyl-D-glutamate  (cytosol)

3. UDP-N-acetylmuramate:L-alanine ligase (ADP-forming) (rxn02286), EC 6.3.2.8
   ATP + L-Alanine + UDP-MurNAc -> ADP + Phosphate + H+ + UDP-N-acetylmuramoyl-L-alanine  (cytosol)